One subsystem of 2702.505 (emmamglass/bacterialvaginosis_interactions), a genome-scale metabolic model of Gardnerella vaginalis: 4 reactions and 6 genes.
The model file names no subsystems; reactions are grouped by the subsystem or pathway that their identifiers have in BiGG, VMH, KEGG or MetaCyc, so a group may be only a fragment of its pathway.
The model names genes by KEGG entries, such as gvg:HMPREF0421_20325. These are probably homologs, not this organism's own genes.

1. Phenylalanine Transaminase, EC 2.6.1.1, 2.6.1.5, 2.6.1.57
   L-Glutamate + Phenylpyruvate ⇌ 2-Oxoglutarate + L-Phenylalanine  (cytosol)
   Genes: gvg:HMPREF0421_20325 or gvh:HMPREF9231_0222

2. 2-phenylacetamide amidohydrolase, EC 3.5.1.4
   2-Phenylacetamide + H2O + H+ ⇌ NH3 + PACT  (cytosol)
   Genes: vei:Veis_0353 or lagg:B0E33_10030

3. Phenylacetate-Coa Ligase, EC 6.2.1.30
   CoA + PACT + ATP → Phenylacetyl-CoA + PPi + AMP + 2 H+  (cytosol)
   Genes: dwd:DSCW_47150

4. Phenylpyruvate keto-enol-isomerase, EC 5.3.2.1
   Phenylpyruvate ⇌ enol-Phenylpyruvate  (cytosol)
   Genes: nop:Nos7524_1812

Subsystem: Phenylalanine metabolism